Cardiolipin Biosynthesis CL(a-13:0/16:0/i-19:0/22:0) (SMP0685120)

Organism: Rattus norvegicus
Category: Metabolite Pathway / Metabolic
Propagated by homology from SMP0234839

Summary:
Cardiolipin (CL) is an important component of the inner mitochondrial membrane where it constitutes about 20% of the total lipid composition. It is essential for the optimal function of numerous enzymes that are involved in mitochondrial energy metabolism (Wikipedia). Cardiolipin biosynthesis occurs mainly in the mitochondria, but there also exists an alternative synthesis route for CDP-diacylglycerol that takes place in the endoplasmic reticulum. This second route may supplement this pathway. All membrane-localized enzymes are coloured dark green in the image. First, dihydroxyacetone phosphate (or glycerone phosphate) from glycolysis is used by the cytosolic enzyme glycerol-3-phosphate dehydrogenase [NAD(+)] to synthesize sn-glycerol 3-phosphate. Second, the mitochondrial outer membrane enzyme glycerol-3-phosphate acyltransferase esterifies an acyl-group to the sn-1 position of sn-glycerol 3-phosphate to form 1-acyl-sn-glycerol 3-phosphate (lysophosphatidic acid or LPA). Third, the enzyme 1-acyl-sn-glycerol-3-phosphate acyltransferase converts LPA into phosphatidic acid (PA or 1,2-diacyl-sn-glycerol 3-phosphate) by esterifying an acyl-group to the sn-2 position of the glycerol backbone. PA is then transferred to the inner mitochondrial membrane to continue cardiolipin synthesis. Fourth, magnesium-dependent phosphatidate cytidylyltransferase catalyzes the conversion of PA into CDP-diacylglycerol. Fifth, CDP-diacylglycerol--glycerol-3-phosphate 3-phosphatidyltransferase synthesizes phosphatidylglycerophosphate (PGP). Sixth, phosphatidylglycerophosphatase and protein-tyrosine phosphatase dephosphorylates PGP to form phosphatidylglycerol (PG). Last, cardiolipin synthase catalyzes the synthesis of cardiolipin by transferring a phosphatidyl group from a second CDP-diacylglycerol to PG. It requires a divalent metal cation cofactor.

References:
PMID 15057822, PMID 22673903, PMID 15489334, PMID 15632090